One subsystem of AGORA2 Enterococcus faecium E1623, a genome-scale metabolic model of Enterococcus faecium E1623, version 2.01: 57 reactions and 33 genes.

- AMP + ATP ⇌ 2 ADP in the cytosol. Adenylate Kinase (EC 2.7.4.3), encoded by 1138906.3.2761_17.peg or 1138906.3.924_17.peg. Rhea 12976; KEGG R00127; MetaNetX MNXR95450.
- AMP + GTP ⇌ ADP + GDP in the cytosol. Adentylate Kinase (GTP) (EC 2.7.4.10, 2.7.4.4), encoded by 1138906.3.2761_17.peg or 1138906.3.924_17.peg. MetaNetX MNXR95452.
- ATP → 3,5-cyclic AMP(1-) + Diphosphate in the cytosol. Adenylate Cyclase (EC 4.6.1.1), encoded by OIO_RS15460 or OIO_RS15460. Rhea 15392; KEGG R00089; MetaNetX MNXR95444.
- ADPribose + H2O → AMP + 2 H+ + alpha-D-Ribose 5-phosphate in the cytosol. ADPribose Diphosphatase (EC 3.6.1.13), encoded by OIO_RS19440. MetaNetX MNXR95480.
- H2O + adenosine 3,5-bismonophosphate(4-) → AMP + phosphate in the cytosol. 3, 5-Bisphosphate Nucleotidase (EC 3.1.3.7, 3.1.3.97), no gene assigned. Rhea 10043; KEGG R00188; MetaNetX MNXR96321.
- ATP + Cytidine → ADP + CMP + H+ in the cytosol. ATPcytidine 5-Phosphotransferase (EC 2.7.1.213, 2.7.1.48), encoded by OIO_RS11325. Rhea 24677; KEGG R00513; MetaNetX MNXR97041.
- Cytidine + GTP → CMP + GDP + H+ in the cytosol. cytidine kinase (GTP) (EC 2.7.1.213, 2.7.1.48), encoded by OIO_RS11325. Rhea 28165; KEGG R00517; MetaNetX MNXR97042.
- ATP + CMP ⇌ ADP + CDP in the cytosol. Cytidylate Kinase (CMP) (EC 2.7.4.14, 2.7.4.25), encoded by OIO_RS13910. Rhea 11603; KEGG R00512; MetaNetX MNXR97047.
- AMP + CTP ⇌ ADP + CDP in the cytosol. adenylate kinase (CTP), encoded by 1138906.3.2761_17.peg or 1138906.3.924_17.peg.
- ATP + CDP ⇌ ADP + CTP in the cytosol. Nucleoside-Diphosphate Kinase (ATP:CDP) (EC 2.7.4.6), encoded by OIO_RS06380. Rhea 25240; KEGG R00570; MetaNetX MNXR101936.
- CTP + Reduced thioredoxin → dCTP + H2O + Oxidized thioredoxin in the cytosol. ribonucleoside-triphosphate reductase (CTP) (EC 1.17.4.2), encoded by OIO_RS17080. KEGG R02022; MetaNetX MNXR104076.
- AMP + dCTP ⇌ ADP + dCDP in the cytosol. adenylate kinase (dCTP), encoded by 1138906.3.2761_17.peg or 1138906.3.924_17.peg.
- ATP + dCMP ⇌ ADP + dCDP in the cytosol. Cytidylate Kinase (dCMP) (EC 2.7.4.13, 2.7.4.14, 2.7.4.25), encoded by OIO_RS13910. Rhea 25097; KEGG R01665; MetaNetX MNXR97053.
- ATP + dCDP ⇌ ADP + dCTP in the cytosol. Nucleoside-Diphosphate Kinase (ATP:dCDP) (EC 2.7.4.6), encoded by OIO_RS06380. Rhea 27681; KEGG R02326; MetaNetX MNXR101939.
- CDP + Reduced thioredoxin → dCDP + H2O + Oxidized thioredoxin in the cytosol. Ribonucleoside-Diphosphate Reductase (CDP) (EC 1.17.4.1), encoded by OIO_RS15275 and OIO_RS06470 and OIO_RS15280. KEGG R02024; MetaNetX MNXR104064.
- ATP + 2-deoxyadenosine → ADP + dAMP(2-) + H+ in the cytosol. Deoxyadenosine Kinase (EC 2.7.1.145, 2.7.1.74, 2.7.1.76), encoded by (OIO_RS06340 or OIO_RS11575 or OIO_RS12435) and (OIO_RS11575 or OIO_RS12435 or OIO_RS06340). Rhea 23455; KEGG R02089; MetaNetX MNXR97079.
- ATP + dAMP(2-) ⇌ ADP + dADP in the cytosol. ATP:AMP Phosphotransferase Ec:2.7.4.11, encoded by OIO_RS10875 or OIO_RS10365. MetaNetX MNXR68634.
- AMP + dATP ⇌ ADP + dADP in the cytosol. adenylate kinase (dATP), encoded by 1138906.3.2761_17.peg or 1138906.3.924_17.peg.
- dATP + GMP ⇌ dADP + GDP in the cytosol. guanylate kinase (GMPdATP) (EC 2.7.4.8), encoded by OIO_RS10055 or OIO_RS17650. MetaNetX MNXR69139.
- ATP + dADP ⇌ ADP + dATP in the cytosol. Nucleoside-Diphosphate Kinase (ATP:dADP) (EC 2.7.4.6), encoded by OIO_RS06380. Rhea 27677; KEGG R01137; MetaNetX MNXR101940.
- ATP + Deoxyuridine → ADP + dUMP + H+ in the cytosol. Deoxyuridine Kinase (ATP:Deoxyuridine) (EC 2.7.1.145, 2.7.1.21), encoded by OIO_RS14855. Rhea 28209; KEGG R02099; MetaNetX MNXR97817.
- dUMP + 5,10-Methylenetetrahydrofolate → 7,8-Dihydrofolate + dTMP in the cytosol. Thymidylate Synthase (EC 2.1.1.45), encoded by 1138906.3.1543_20.peg. KEGG R02101; MetaNetX MNXR104889.
- ATP + dTMP → ADP + dTDP in the cytosol. DTMP Kinase (EC 2.7.4.12, 2.7.4.13, 2.7.4.9), encoded by OIO_RS17120. Rhea 13520; KEGG R02094; MetaNetX MNXR97804.
- AMP + dTTP ⇌ ADP + dTDP in the cytosol. adenylate kinase (dTTP), encoded by 1138906.3.2761_17.peg or 1138906.3.924_17.peg.
- ATP + dTDP ⇌ ADP + dTTP in the cytosol. Nucleoside-Diphosphate Kinase (ATP:dTDP) (EC 2.7.4.6), encoded by OIO_RS06380. Rhea 27685; KEGG R02093; MetaNetX MNXR101937.
- Deoxyuridine + phosphate ⇌ 2-Deoxy-D-ribose 1-phosphate + uracil in the cytosol. Deoxyuridine Phosphorylase (EC 2.4.2.1, 2.4.2.2, 2.4.2.3, 2.4.2.4), encoded by (OIO_RS10720 or OIO_RS10725) or OIO_RS10680. Rhea 22827; KEGG R02484; MetaNetX MNXR97818.
- ATP + GDP ⇌ ADP + GTP in the cytosol. Nucleoside-Diphosphate Kinase (ATP:GDP) (EC 2.7.4.6), encoded by OIO_RS06380. Rhea 27689; KEGG R00330; MetaNetX MNXR96119.
- ATP + UDP ⇌ ADP + UTP in the cytosol. Nucleoside-Diphosphate Kinase (ATP:UDP) (EC 2.7.4.6), encoded by 1138906.3.34_16.peg. Rhea 25101; KEGG R00156; MetaNetX MNXR101935.
- ATP + Ammonium + UTP → ADP + CTP + 2 H+ + phosphate in the cytosol. CTP Synthase (NH3) (EC 6.3.4.2), encoded by OIO_RS17215. Rhea 16600; KEGG R00571; MetaNetX MNXR96944.
- Cytidine + UTP → CMP + H+ + UDP in the cytosol. UTPcytidine 5-phosphotransferase (EC 2.7.1.48), encoded by OIO_RS11325. MetaNetX MNXR73672.
- Reduced thioredoxin + UTP → dUTP + H2O + Oxidized thioredoxin in the cytosol. ribonucleoside-triphosphate reductase (UTP) (EC 1.17.4.2), encoded by OIO_RS17080. KEGG R02023; MetaNetX MNXR104079.
- AMP + dUTP ⇌ ADP + dUDP in the cytosol. adenylate kinase (dUTP), encoded by 1138906.3.2761_17.peg or 1138906.3.924_17.peg.
- ATP + dUDP ⇌ ADP + dUTP in the cytosol. Nucleoside-Diphosphate Kinase (ATP:dUDP) (EC 2.7.4.6), encoded by OIO_RS06380. Rhea 28585; KEGG R02331; MetaNetX MNXR101938.
- AMP + UTP ⇌ ADP + UDP in the cytosol. Uridine triphosphate:AMP phosphotransferase (EC 2.7.4.10), encoded by 1138906.3.2761_17.peg or 1138906.3.924_17.peg. MetaNetX MNXR73615.
- Adenosine + phosphate ⇌ Adenine + alpha-D-Ribose 1-phosphate in the cytosol. Purine-Nucleoside Phosphorylase (Adenosine) (EC 2.4.2.1), encoded by OIO_RS10725 or OIO_RS10720. Rhea 27645; KEGG R01561; MetaNetX MNXR103343.
- Adenine + H2O + H+ → Hypoxanthine + Ammonium in the cytosol. adenine deaminase (EC 3.5.4.2), encoded by OIO_RS15650. Rhea 23691; KEGG R01244; MetaNetX MNXR95443.
- phosphate + xanthosine ⇌ alpha-D-Ribose 1-phosphate + Xanthine in the cytosol. Purine-Nucleoside Phosphorylase (Xanthosine) (EC 2.4.2.-, 2.4.2.1), encoded by OIO_RS10725 or OIO_RS10720. Rhea 27641; KEGG R02297; MetaNetX MNXR103349.
- ADP + Reduced thioredoxin → dADP + H2O + Oxidized thioredoxin in the cytosol. Ribonucleoside-Diphosphate Reductase (ADP) (EC 1.17.4.1), encoded by OIO_RS15280 and OIO_RS15275 and OIO_RS06470. KEGG R02017; MetaNetX MNXR104060.
- GDP + Reduced thioredoxin → dGDP + H2O + Oxidized thioredoxin in the cytosol. Ribonucleoside-Diphosphate Reductase (GDP) (EC 1.17.4.1), encoded by OIO_RS15280 and OIO_RS15275 and OIO_RS06470. KEGG R02019; MetaNetX MNXR104062.
- AMP + dGTP ⇌ ADP + dGDP in the cytosol. adenylate kinase (dGTP), encoded by 1138906.3.2761_17.peg or 1138906.3.924_17.peg.
- ATP + dGMP ⇌ ADP + dGDP in the cytosol. Deoxyguanylate Kinase (dGMP:ATP) (EC 2.7.4.12, 2.7.4.13, 2.7.4.8), encoded by OIO_RS10055 or OIO_RS17650. Rhea 12700; KEGG R02090; MetaNetX MNXR97320.
- ATP + dGDP ⇌ ADP + dGTP in the cytosol. Nucleoside-Diphosphate Kinase (ATP:dGDP) (EC 2.7.4.6), encoded by OIO_RS06380. Rhea 27693; KEGG R01857; MetaNetX MNXR96118.
- dGTP + H2O → Deoxyguanosine + triphosphate(5-) in the cytosol. Nucleoside triphosphate tripolyhydrolase (EC 3.1.5.1), encoded by OIO_RS06975. MetaNetX MNXR69563.
- ATP + Deoxyguanosine → ADP + dGMP + H+ in the cytosol. ATP:Deoxyguanosine 5-Phosphotransferase (EC 2.7.1.113), encoded by (OIO_RS06340 or OIO_RS11575 or OIO_RS12435) and (OIO_RS12435 or OIO_RS11575 or OIO_RS06340). MetaNetX MNXR1527.
- AMP + triphosphate(5-) ⇌ ADP + Diphosphate in the cytosol. adenylate kinase (Inorganic triphosphate) (EC 2.7.4.3), encoded by OIO_RS10875 or OIO_RS10365. MetaNetX MNXR480.
- Reduced thioredoxin + UDP → dUDP + H2O + Oxidized thioredoxin in the cytosol. Ribonucleoside-Diphosphate Reductase (UDP) (EC 1.17.4.1), encoded by OIO_RS15275 and OIO_RS06470 and OIO_RS15280. KEGG R02018; MetaNetX MNXR104066.
- ATP + Reduced thioredoxin → dATP + H2O + Oxidized thioredoxin in the cytosol. ribonucleoside-triphosphate reductase (ATP) (EC 1.17.4.2), encoded by OIO_RS17080. KEGG R02014; MetaNetX MNXR104070.
- GTP + Reduced thioredoxin → dGTP + H2O + Oxidized thioredoxin in the cytosol. ribonucleoside-triphosphate reductase (GTP) (EC 1.17.4.2), encoded by OIO_RS17080. KEGG R02020; MetaNetX MNXR104073.
- ATP + Thymidine → ADP + dTMP + H+ in the cytosol. Thymidine Kinase (ATP:Thymidine) (EC 2.7.1.145, 2.7.1.21), encoded by OIO_RS14855. KEGG R01567; MetaNetX MNXR104885.
- ATP + UMP → ADP + UDP in the cytosol. uridylate kinase (UMP) (EC 2.7.4.22), encoded by 1138906.3.491_15.peg.
- L-aspartate + GTP + IMP → N6-(1,2-Dicarboxyethyl)-AMP + GDP + 2 H+ + phosphate in the cytosol. Adenylosuccinate Synthase (EC 6.3.4.4), encoded by 1138906.3.859.peg. Rhea 15756; KEGG R01135; MetaNetX MNXR95495.
- Cytidine + ITP(3-) → CMP + H+ + IDP(3-) in the cytosol. ITPcytidine 5-phosphotransferase (EC 2.7.4.14), encoded by OIO_RS13910. MetaNetX MNXR73711.
- ATP + IDP(3-) ⇌ ADP + ITP(3-) in the cytosol. Nucleoside-Diphosphate Kinase (ATP:IDP) (EC 2.7.4.6), encoded by OIO_RS06380. Rhea 30350; KEGG R00722; MetaNetX MNXR101941.
- ATP + GMP ⇌ ADP + GDP in the cytosol. Guanylate Kinase (GMP:ATP) (EC 2.7.4.8), encoded by OIO_RS10055 or OIO_RS17650. Rhea 20783; KEGG R00332; MetaNetX MNXR100144.
- GMP + 2 H+ + NADPH → IMP + NADP+ + Ammonium in the cytosol. GMP Reductase (EC 1.7.1.7), encoded by 1138906.3.1444.peg. Rhea 17188; KEGG R01134; MetaNetX MNXR100382.
- H2O + IMP + NAD+ → H+ + NADH + Xanthosine 5-phosphate in the cytosol. IMP Dehydrogenase (EC 1.1.1.205), encoded by 1138906.3.880_19.peg. Rhea 11711; KEGG R01130; MetaNetX MNXR100830.
- ATP + L-glutamine + H2O + Xanthosine 5-phosphate → AMP + L-glutamate + GMP + 2 H+ + Diphosphate in the cytosol. GMP Synthase (EC 6.3.5.2), encoded by 1138906.3.833_17.peg. Rhea 11683; KEGG R01231; MetaNetX MNXR100384.

Genes: OIO_RS15650, 1138906.3.2761_17.peg, 1138906.3.924_17.peg, OIO_RS10875, OIO_RS10365, OIO_RS15460, OIO_RS19440, 1138906.3.859.peg, OIO_RS17215, OIO_RS11325, OIO_RS13910, OIO_RS06340, OIO_RS11575, OIO_RS12435, OIO_RS10055, OIO_RS17650, OIO_RS17120, OIO_RS14855, OIO_RS10720, OIO_RS10725, OIO_RS10680, 1138906.3.1444.peg, 1138906.3.833_17.peg, 1138906.3.880_19.peg, OIO_RS06380, 1138906.3.34_16.peg, OIO_RS06975, OIO_RS15280, OIO_RS15275, OIO_RS06470, OIO_RS17080, 1138906.3.1543_20.peg, 1138906.3.491_15.peg

Subsystem: Nucleotide interconversion